Carbon fixation in photosynthetic organisms in Shewanella sp. S8
Subsystem of Shewanella_sp_S8_bc8_testmultiplegenomes (TheMEMOLab/SalmonMicrobialGenomeAtlas_SMGA), a genome-scale metabolic model of Shewanella sp. S8. It holds 4 reactions and 4 genes.
The model file names no subsystems; reactions are grouped by the subsystem or pathway that their identifiers have in BiGG, VMH, KEGG or MetaCyc, so a group may be only a fragment of its pathway.

1. D fructose 6 phosphate D erythrose 4 phosphate lyase adding phosphate acetyl phosphate forming (R_rxn00548), EC 4.1.2.22
   Phosphate + D-Fructose 6-phosphate <=> H2O + Acetyl phosphate + D-Erythrose 4-phosphate  (cytosol)
   Genes: Shewanella_sp._S8_bc8__testmultiplegenomes.RAST.CDS.4214

2. D Fructose 6 phosphate D glyceraldehyde 3 phosphate glycolaldehyde transferase (R_rxn00785), EC 2.2.1.1
   D-Fructose 6-phosphate + Glyceraldehyde 3-phosphate <=> D-Erythrose 4-phosphate + D-Xylulose 5-phosphate  (cytosol)
   Genes: Shewanella_sp._S8_bc8__testmultiplegenomes.RAST.CDS.4453

3. Sedoheptulose 1 7 bisphosphate D glyceraldehyde 3 phosphate lyase (R_rxn01334), EC 4.1.2.-, 4.1.2.13
   Sedoheptulose 1,7-bisphosphate <=> D-Erythrose 4-phosphate + Dihydroxyacetone phosphate  (cytosol)
   Genes: Shewanella_sp._S8_bc8__testmultiplegenomes.RAST.CDS.4449

4. ATP D ribulose 5 phosphate 1 phosphotransferase (R_rxn01111), EC 2.7.1.19
   ATP + D-Ribulose 5-phosphate => H+ + ADP + D-Ribulose 1,5-bisphosphate  (cytosol)
   Genes: Shewanella_sp._S8_bc8__testmultiplegenomes.RAST.CDS.4533

Genes: Shewanella_sp._S8_bc8__testmultiplegenomes.RAST.CDS.4214, Shewanella_sp._S8_bc8__testmultiplegenomes.RAST.CDS.4453, Shewanella_sp._S8_bc8__testmultiplegenomes.RAST.CDS.4533, Shewanella_sp._S8_bc8__testmultiplegenomes.RAST.CDS.4449